Histidine metabolism in Prochlorococcus marinus str. NATL2A
Subsystem of KBase model GCF_000012465.1, a genome-scale metabolic model of Prochlorococcus marinus str. NATL2A. It holds 11 reactions and 11 genes.
The model file names no subsystems; reactions are grouped by the subsystem or pathway that their identifiers have in BiGG, VMH, KEGG or MetaCyc, so a group may be only a fragment of its pathway.

- 2-Oxoglutarate + L-histidinol-phosphate <-> L-Glutamate + imidazole acetol-phosphate in the cytosol. 5-Amino-2-oxopentanoate:2-oxoglutarate aminotransferase (EC 2.6.1.9), encoded by PMN2A_RS01160.
- ATP + PRPP -> PPi + H+ + Phosphoribosyl-ATP in the cytosol. 1-(5-phospho-D-ribosyl)-ATP:diphosphate phospho-alpha-D-ribosyl-transferase (EC 2.4.2.17), encoded by PMN2A_RS02915 or PMN2A_RS04465.
- H2O + Phosphoribosyl-ATP -> PPi + 2 H+ + Phosphoribosyl-AMP in the cytosol. Phosphoribosyl-ATP pyrophosphohydrolase (EC 3.6.1.31), encoded by PMN2A_RS03010.
- H2O + Phosphoribosyl-AMP <-> phosphoribosylformiminoaicar-phosphate in the cytosol. 1-(5-phospho-D-ribosyl)-AMP 1,6-hydrolase (EC 3.5.4.19), encoded by PMN2A_RS03010.
- H+ + phosphoribosylformiminoaicar-phosphate <-> phosphoribulosylformimino-AICAR-phosphate in the cytosol. N-(5'-Phospho-D-ribosylformimino)-5-amino-1- (5''-phospho-D-ribosyl)-4-imidazolecarboxamide ketol-isomerase (EC 5.3.1.16), encoded by PMN2A_RS03965.
- L-Glutamine + phosphoribulosylformimino-AICAR-phosphate -> L-Glutamate + 2 H+ + D-erythro-imidazol-glycerol-phosphate + AICAR in the cytosol. Imidazole-glycerol-3-phosphate synthase (EC 2.4.2.-, 4.1.3.-, 4.3.2.10), encoded by PMN2A_RS06630 and PMN2A_RS02270.
- D-erythro-imidazol-glycerol-phosphate -> H2O + imidazole acetol-phosphate in the cytosol. D-erythro-1-(Imidazol-4-yl)glycerol 3-phosphate hydro-lyase (EC 4.2.1.19), encoded by PMN2A_RS01640.
- H2O + L-histidinol-phosphate -> Phosphate + L-Histidinol in the cytosol. L-Histidinol-phosphate phosphohydrolase (EC 3.1.3.15), encoded by PMN2A_RS00705.
- NAD + L-Histidinol <-> NADH + H+ + L-Histidinal in the cytosol. L-Histidinol:NAD+ oxidoreductase (EC 1.1.1.23), encoded by PMN2A_RS08330.
- H2O + NAD + L-Histidinal -> NADH + 2 H+ + L-Histidine in the cytosol. L-Histidinal:NAD+ oxidoreductase (EC 1.1.1.23), encoded by PMN2A_RS08330.
- H2O + NAD + Imidazole acetaldehyde -> NADH + 2 H+ + 4-Imidazoleacetate in the cytosol. Imidazole acetaldehyde:NAD+ oxidoreductase (EC 1.2.1.3), encoded by PMN2A_RS01980.